# Folate transport and metabolism - Streptococcus salivarius JIM8777
KEGG pathway stj04981
Organism: Streptococcus salivarius JIM8777 (Prokaryotes > Bacteria > Bacilli > Streptococcus)
The steps and any description are KEGG's general ones. This genome's genes are matched to them by orthology.
Only part of this genome's gene assignments is listed here.
Class: Organismal Systems > Digestive system

Genes:
* folA (SALIVA_0589): dihydrofolate reductase [K00287; EC 1.5.1.3]
* hMT-1 (SALIVA_0595): homocysteine S-methyltransferase 1 [K00547; EC 2.1.1.10]
* thyA (SALIVA_0588): thymidylate synthase (TS) (TSase) [K00560; EC 2.1.1.45]
* glyA (SALIVA_1260): Serine hydroxymethyltransferase (Serine methylase) (SHMT) [K00600; EC 2.1.2.1]
* mTHFS (SALIVA_1905): 5-formyltetrahydrofolate cyclo-ligase (5,10-methenyl-tetrahydrofolate synthetase) (Methenyl-THF synthetase) (MTHFS) [K01934; EC 6.3.3.2]
